One subsystem of KBase model GCF_000204565.1, a genome-scale metabolic model of Clostridium botulinum BKT015925: 18 reactions and 11 genes.
The model file names no subsystems; reactions are grouped by the subsystem or pathway that their identifiers have in BiGG, VMH, KEGG or MetaCyc, so a group may be only a fragment of its pathway.

1. biotin-carboxyl-carrier-protein:carbon-dioxide ligase (ADP-forming), EC 6.3.4.14
   ATP + H2CO3 + Holo-[carboxylase] <=> ADP + Phosphate + H+ + Carboxybiotin-carboxyl-carrier protein  (cytosol)
   Genes: CBC4_RS09840 and CBC4_RS00305 and CBC4_RS00155 and CBC4_RS09845 and CBC4_RS00295

2. [Acyl-carrier-protein] acetyltransferase
   CoA + H+ + hexadecanoyl-acp <=> Palmitoyl-CoA + ACP  (cytosol)
   Genes: CBC4_RS00280

3. Malonyl-CoA:[acyl-carrier-protein] S-malonyltransferase, EC 2.3.1.39, 2.3.1.85, 2.3.1.86
   H+ + Malonyl-CoA + ACP <=> CoA + Malonyl-acyl-carrierprotein-  (cytosol)
   Genes: CBC4_RS00280

4. butyryl-[acyl-carrier protein]:malonyl-[acyl-carrier-protein] C-acyltransferase (decarboxylating), EC 2.3.1.179, 2.3.1.180, 2.3.1.41
   Butyryl-ACP + Malonyl-acyl-carrierprotein- => CO2 + 3-Oxohexanoyl-[acp] + ACP  (cytosol)
   Genes: CBC4_RS00265 and CBC4_RS00290

5. (3R)-3-Hydroxyhexanoyl-[acyl-carrier-protein]:NADP+ oxidoreductase, EC 1.1.1.100, 2.3.1.85, 2.3.1.86
   NADP + D-3-Hydroxyhexanoyl-[acp] <=> NADPH + 3-Oxohexanoyl-[acp]  (cytosol)
   Genes: CBC4_RS10505 and CBC4_RS00285 and CBC4_RS09760

6. acetyl-CoA:[acyl-carrier-protein] S-acetyltransferase, EC 2.3.1.179, 2.3.1.180, 2.3.1.38
   Acetyl-CoA + ACP <=> CoA + Acetyl-ACP  (cytosol)
   Genes: CBC4_RS00265 and CBC4_RS00290

7. Acyl-[acyl-carrier-protein]:malonyl-[acyl-carrier-protein] C-acyltransferase (decarboxylating), EC 2.3.1.179, 2.3.1.180, 2.3.1.41
   Malonyl-acyl-carrierprotein- + Acetyl-ACP => CO2 + Acetoacetyl-ACP + ACP  (cytosol)
   Genes: CBC4_RS00265 and CBC4_RS00290

8. (3R)-3-Hydroxybutanoyl-[acyl-carrier protein]:NADP+ oxidoreductase, EC 1.1.1.100, 2.3.1.85, 2.3.1.86
   NADP + (R)-3-Hydroxybutanoyl-[acyl-carrier protein] <=> NADPH + Acetoacetyl-ACP  (cytosol)
   Genes: CBC4_RS10505 and CBC4_RS00285 and CBC4_RS09760

9. hexanoyl-[acyl-carrier protein]:malonyl-[acyl-carrier-protein] C-acyltransferase (decarboxylating), EC 2.3.1.179, 2.3.1.180, 2.3.1.41
   H+ + Hexanoyl-ACP + Malonyl-acyl-carrierprotein- => CO2 + 3-oxooctanoyl-acp + ACP  (cytosol)
   Genes: CBC4_RS00265 and CBC4_RS00290

10. (3R)-3-Hydroxyoctanoyl-[acyl-carrier-protein]:NADP+ oxidoreductase, EC 1.1.1.100, 2.3.1.85, 2.3.1.86
   NADP + (R)-3-Hydroxyoctanoyl-[acyl-carrier protein] <=> NADPH + H+ + 3-oxooctanoyl-acp  (cytosol)
   Genes: CBC4_RS10505 and CBC4_RS09760 and CBC4_RS00285

11. Decanoyl-[acyl-carrier protein]:malonyl-[acyl-carrier-protein] C-acyltransferase (decarboxylating), EC 2.3.1.179, 2.3.1.180, 2.3.1.41
   Decanoyl-ACP + Malonyl-acyl-carrierprotein- => CO2 + 3-oxododecanoyl-acp + ACP  (cytosol)
   Genes: CBC4_RS00265 and CBC4_RS00290

12. (3R)-3-Hydroxydodecanoyl-[acyl-carrier-protein]:NADP+ oxidoreductase, EC 1.1.1.100, 2.3.1.85, 2.3.1.86
   NADP + D-3-Hydroxydodecanoyl-[acp] <=> NADPH + 3-oxododecanoyl-acp  (cytosol)
   Genes: CBC4_RS10505 and CBC4_RS00285 and CBC4_RS09760

13. dodecanoyl-[acyl-carrier-protein]:malonyl-[acyl-carrier-protein] C-acyltransferase (decarboxylating), EC 2.3.1.179, 2.3.1.180, 2.3.1.41
   Dodecanoyl-ACP + Malonyl-acyl-carrierprotein- => CO2 + 3-oxotetradecanoyl-acp + ACP  (cytosol)
   Genes: CBC4_RS00265 and CBC4_RS00290

14. (3R)-3-Hydroxytetradecanoyl-[acyl-carrier-protein]:NADP+ oxidoreductase, EC 1.1.1.100, 2.3.1.85, 2.3.1.86
   NADP + HMA <=> NADPH + 3-oxotetradecanoyl-acp  (cytosol)
   Genes: CBC4_RS10505 and CBC4_RS09760 and CBC4_RS00285

15. Tetradecanoyl-[acyl-carrier protein]:malonyl-[acyl-carrier-protein] C-acyltransferase (decarboxylating), EC 2.3.1.179, 2.3.1.180, 2.3.1.41
   Myristoyl-ACP + Malonyl-acyl-carrierprotein- => CO2 + 3-oxohexadecanoyl-acp + ACP  (cytosol)
   Genes: CBC4_RS00265 and CBC4_RS00290

16. (3R)-3-Hydroxypalmitoyl-[acyl-carrier-protein]:NADP+ oxidoreductase, EC 1.1.1.100, 2.3.1.85, 2.3.1.86
   NADP + R-3-hydroxypalmitoyl-acyl-carrierprotein- <=> NADPH + 3-oxohexadecanoyl-acp  (cytosol)
   Genes: CBC4_RS10505 and CBC4_RS00285 and CBC4_RS09760

17. Octanoyl-[acyl-carrier protein]:malonyl-[acyl-carrier-protein] C-acyltransferase (decarboxylating), EC 2.3.1.179, 2.3.1.180, 2.3.1.41
   Octanoyl-ACP + Malonyl-acyl-carrierprotein- => CO2 + 3-oxodecanoyl-acp + ACP  (cytosol)
   Genes: CBC4_RS00265 and CBC4_RS00290

18. (3R)-3-Hydroxydecanoyl-[acyl-carrier-protein]:NADP+ oxidoreductase, EC 1.1.1.100, 2.3.1.85, 2.3.1.86
   NADP + (R)-3-Hydroxydecanoyl-[acyl-carrier protein] <=> NADPH + H+ + 3-oxodecanoyl-acp  (cytosol)
   Genes: CBC4_RS10505 and CBC4_RS00285 and CBC4_RS09760

Genes: CBC4_RS00265, CBC4_RS00290, CBC4_RS09840, CBC4_RS00305, CBC4_RS00155, CBC4_RS09845, CBC4_RS00295, CBC4_RS00280, CBC4_RS10505, CBC4_RS00285, CBC4_RS09760

Subsystem: Fatty acid biosynthesis